De Novo Triacylglycerol Biosynthesis TG(22:0/12:0/i-15:0) (SMP0036036, PW036938)

Organism: Homo sapiens
Category: Metabolite Pathway / Metabolic

Summary:
A triglyceride (TG, triacylglycerol, TAG, or triacylglyceride) is an ester derived from glycerol and three fatty acids. Triglycerides are the main constituents of body fat in humans and other animals, as well as vegetable fat. They are also present in the blood to enable the bidirectional transference of adipose fat and blood glucose from the liver, and are a major component of human skin oils. (Wikipedia) De novo biosynthesis of triglycerides is also known as the phosphatidic acid pathway, and it is mainly associated with the liver and adipose tissue. All membrane-localized enzymes are coloured dark green in the image. First, dihydroxyacetone phosphate (or glycerone phosphate) from glycolysis is used by the cytosolic enzyme glycerol-3-phosphate dehydrogenase [NAD(+)] to synthesize sn-glycerol 3-phosphate. Second, the mitochondrial outer membrane enzyme glycerol-3-phosphate acyltransferase esterifies an acyl-group to the sn-1 position of sn-glycerol 3-phosphate to form 1-acyl-sn-glycerol 3-phosphate (lysophosphatidic acid or LPA). The next three steps are localized to the endoplasmic reticulum membrane. The enzyme 1-acyl-sn-glycerol-3-phosphate acyltransferase converts LPA into phosphatidic acid (1,2-diacyl-sn-glycerol 3-phosphate) by esterifying an acyl-group to the sn-2 position of the glycerol backbone. Next, magnesium-dependent phosphatidate phosphatase catalyzes the conversion of phosphatidic acid into diacylglycerol. Last, the enzyme diacylglycerol O-acyltransferase synthesizes triacylglycerol from diacylglycerol and a fatty acyl-CoA.

Steps:
1. NADH + Dihydroxyacetone phosphate + Hydrogen Ion => NAD + Glycerol 3-phosphate; catalysed by Glycerol-3-phosphate dehydrogenase [NAD(+)], cytoplasmic (GPD1)
2. Docosanoyl-CoA + Glycerol 3-phosphate => Coenzyme A + LPA(22:0/0:0); catalysed by Glycerol-3-phosphate acyltransferase 1, mitochondrial (GPAM)
3. Lauroyl-CoA + LPA(22:0/0:0) => Coenzyme A + PA(22:0/12:0); catalysed by 1-acyl-sn-glycerol-3-phosphate acyltransferase alpha (AGPAT1)
4. Water + PA(22:0/12:0) => DG(22:0/12:0/0:0) + Phosphate; catalysed by Phosphatidate phosphatase LPIN1 (LPIN1)
5. DG(22:0/12:0/0:0) + Isopentadecanoyl-CoA => Coenzyme A + TG(22:0/12:0/i-15:0); catalysed by Diacylglycerol O-acyltransferase 1 (DGAT1)

Linked pathways:
Glycolysis via Dihydroxyacetone phosphate

Proteins:
Glycerol-3-phosphate acyltransferase 1, mitochondrial (GPAM, Q9HCL2); Glycerol-3-phosphate dehydrogenase [NAD(+)], cytoplasmic (GPD1, P21695); 1-acyl-sn-glycerol-3-phosphate acyltransferase alpha (AGPAT1, Q99943); Diacylglycerol O-acyltransferase 1 (DGAT1, O75907); Phosphatidate phosphatase LPIN1 (LPIN1, Q14693)

Metabolites:
Coenzyme A; DG(22:0/12:0/0:0); Dihydroxyacetone phosphate; Docosanoyl-CoA; Glycerol 3-phosphate; Hydrogen Ion; Isopentadecanoyl-CoA; LPA(22:0/0:0); Lauroyl-CoA; NAD; NADH; PA(22:0/12:0); Phosphate; TG(22:0/12:0/i-15:0); Water

References:
PMID 18238778, PMID 21873652, PMID 16214399, PMID 8944226, PMID 24549054, PMID 7772607, PMID 14702039, PMID 17974005